SRR9205747.asm1 (Gibbons-Lab/2021_microbiome_course_data): Lysine metabolism
Organism: an organism or community that the file does not name
6 reactions and 3 genes.
The model file names no subsystems; reactions are grouped by the subsystem or pathway that their identifiers have in BiGG, VMH, KEGG or MetaCyc, so a group may be only a fragment of its pathway.

1. L-aminoadipate-semialdehyde dehydrogenase (NADH), EC 1.2.1.31
   L 2 Aminoadipate 6 semialdehyde + H2O + NAD+ → L 2 Aminoadipate + 2 H+ + NADH  (cytosol)

2. 2 aminoadipate transaminase, EC 2.6.1.39
   2 Oxoadipate + L-Glutamate ⇌ L 2 Aminoadipate + 2-Oxoglutarate  (cytosol)
   Genes: k141_62_233

3. Glutaryl-CoA synthetase, EC 6.2.1.6
   ATP + CoA + Glutarate → ADP + Glutaryl-CoA mitochondria + Phosphate  (cytosol)
   Genes: k141_0_152

4. Glutaryl CoAdihydrolipoamide S succinyltransferase, EC 2.3.1.61
   S-Glutaryldihydrolipoamide + CoA ⇌ Dihydrolipoamide + Glutaryl-CoA mitochondria  (cytosol)
   Genes: k141_13_31

5. Glutaryl-CoA dehydrogenase (citosol), EC 1.3.8.6, 1.3.99.7
   FAD + Glutaryl-CoA mitochondria + H+ → Crotonoyl-CoA + CO2 + FADH2  (cytosol)

6. 2 Oxoadipatelipoamde 2 oxidoreductase decarboxylating and acceptor succinylating, EC 1.2.4.2
   2 Oxoadipate + H+ + Lipoamide → S-Glutaryldihydrolipoamide + CO2  (cytosol)
   Genes: k141_13_31